One subsystem of 1354.501 (emmamglass/ProbioticsAndWomensHealth), a genome-scale metabolic model of Enterococcus hirae: 5 reactions and 13 genes.
The model file names no subsystems; reactions are grouped by the subsystem or pathway that their identifiers have in BiGG, VMH, KEGG or MetaCyc, so a group may be only a fragment of its pathway.
Gene identifiers with a prefix, such as ehr:EHR_12120, appear to be sequence matches in KEGG and can belong to other species.

reaction | equation | compartment | EC | gene rule | PMID
ATP:carbamate phosphotransferase | Carbamate + ATP <=> ADP + Carbamoylphosphate | cytosol | 2.7.2.2 | ehr:EHR_12120 or nfn:NFRAN_0026 or carc:NY10_818 or ehr:EHR_12115 or ehr:EHR_10230 or haxi:HAALTHF_04080n | -
ethylnitronate:oxygen 2-oxidoreductase (nitrite-forming) | Ethylnitronate + O2 + H+ + FMNH2 <=> H2O + FMN + Acetaldehyde + Nitrite | cytosol | 1.13.12.16 | cdb:CDBH8_1365 or amic:Ami3637_09295 or bao:BAMF_2926 | -
ammonium-hydroxide:NADP+ oxidoreductase | Nitrite + 3 NADH + 4 H+ => NH4OH + H2O + 3 NAD | cytosol | 1.7.1.4 | drt:Dret_1495 or tma:TM0754 or hpk:Hprae_0884 | -
Ammonia:ferredoxin oxidoreductase | 2 H2O + NH3 + 6 Oxidizedferredoxin <=> 7 H+ + Nitrite + 6 Reducedferredoxin | cytosol | 1.7.7.1 | - | -
reduced ferredoxin:dinitrogen oxidoreductase (ATP-hydrolysing) | N2 + 8 Reducedferredoxin + 16 H2O + 16 ATP <=> 8 Oxidizedferredoxin + H2 + 16 ADP + 16 Phosphate + 2 NH3 + 6 H+ | cytosol | 1.18.6.1 | ceu:A7L45_06245 | -

Genes: ehr:EHR_12120, nfn:NFRAN_0026, carc:NY10_818, ehr:EHR_12115, ehr:EHR_10230, haxi:HAALTHF_04080n, ceu:A7L45_06245, drt:Dret_1495, tma:TM0754, hpk:Hprae_0884, cdb:CDBH8_1365, amic:Ami3637_09295, bao:BAMF_2926

Subsystem: Nitrogen metabolism